Butanoate metabolism - Limnohabitans sp. YIMB22184
KEGG pathway liy00650
Organism: Limnohabitans sp. YIMB22184 (Prokaryotes > Bacteria > Betaproteobacteria > Limnohabitans)
Derived from the reference map by orthology, which does not show that the pathway is active here.
Only part of this genome's gene assignments is listed here.
Class: Metabolism > Carbohydrate metabolism

## Reactions
Pyruvate => (S)-2-Acetolactate. (S)-2-Acetolactate + CO2 <=> 2 Pyruvate (R00226, EC 2.2.1.6). Catalysed by acetolactate synthase I/II/III large subunit: ACHEXL_04160; acetolactate synthase I/III small subunit: ilvN (ACHEXL_04165).
Poly-beta-hydroxybutyrate <=> (R)-3-((R)-3-Hydroxybutanoyloxy)butanoate. Poly-beta-hydroxybutyrate + H2O <=> Poly[(R)-3-hydroxybutanoate]x + (R)-3-((R)-3-Hydroxybutanoyloxy)butanoate (R05118, EC 3.1.1.75). Catalysed by poly(3-hydroxybutyrate) depolymerase: phaZ (ACHEXL_04275).
